Vitamin B2 metabolism in Rothia aeria F0474
Subsystem of AGORA 1.03 Rothia aeria F0474, a genome-scale metabolic model of Rothia aeria F0474. It holds 14 reactions and 11 genes.

- D-ribulose 5-phosphate(2-) => 3,4-dihydroxy-2-butanone 4-phosphate + Formate + H+ in the cytosol. 3,4-Dihydroxy-2-butanone-4-phosphate synthase (EC 4.1.99.12), encoded by 1125724.3.peg.931 or 1125724.3.peg.932.
- 4-(1-D-Ribitylamino)-5-aminouracil + 3,4-dihydroxy-2-butanone 4-phosphate => 6,7-Dimethyl-8-(1-D-ribityl)lumazine + 2 H2O + phosphate in the cytosol. riboflavin synthase (EC 2.5.1.78, 2.5.1.9), encoded by 1125724.3.peg.933.
- 2 6,7-Dimethyl-8-(1-D-ribityl)lumazine => 4-(1-D-Ribitylamino)-5-aminouracil + Riboflavin in the cytosol. riboflavin synthase (EC 2.5.1.9), encoded by 1125724.3.peg.931.
- H+ + NADH + Riboflavin => NAD+ + Reduced riboflavin in the cytosol. flavin reductase (NAD) (EC 1.5.1.36, 1.5.1.41), encoded by g.24422.CDS.1402.
- ATP + Riboflavin => ADP + FMN + H+ in the cytosol. Riboflavin Kinase (EC 2.7.1.26), encoded by 1125724.3.peg.2002.
- ATP + FMN + H+ => FAD + Diphosphate in the cytosol. FMN Adenylyltransferase (EC 2.7.7.2), encoded by 1125724.3.peg.2002.
- 4 Fe2+ + 4 H+ + O2 => 4 Fe3+ + 2 H2O in the cytosol. Ferroxidase (EC 1.16.3.1), encoded by g.24422.CDS.893.
- GTP + 3 H2O => 2,5-Diamino-6-hydroxy-4-(5-phosphoribosylamino)-pyrimidine + Formate + 2 H+ + Diphosphate in the cytosol. GTP cyclohydrolase II, encoded by g.24422.CDS.394 or g.24422.CDS.951.
- 2,5-Diamino-6-hydroxy-4-(5-phosphoribosylamino)-pyrimidine + H2O + H+ => 5-Amino-6-(5-phosphoribosylamino)uracil + Ammonium in the cytosol. diaminohydroxyphosphoribosylaminopyrimidine deaminase, encoded by g.24422.CDS.861 and g.24422.CDS.861.
- 5-Amino-6-(5-phosphoribosylamino)uracil + H+ + NADPH => 5-Amino-6-(5-phosphoribitylamino)uracil + NADP+ in the cytosol. 5-amino-6-(5-phosphoribosylamino)uracil reductase (EC 1.1.1.193), encoded by 1125724.3.peg.930.
- 5-Amino-6-(5-phosphoribitylamino)uracil + H2O => 4-(1-D-Ribitylamino)-5-aminouracil + phosphate in the cytosol. pyrimidine phosphatase (EC 3.1.3.-, 3.1.3.104), encoded by unknown gene.
- GTP + 3 H2O => 2,5-Diamino-6-(ribosylamino)-4-(3H)-pyrimidinone 5-phosphate + Formate + 2 H+ + Diphosphate in the cytosol. GTP cyclohydrolase II (25drapp) (EC 3.5.4.25), encoded by 1125724.3.peg.931 or 1125724.3.peg.932.
- 2,5-Diamino-6-(ribosylamino)-4-(3H)-pyrimidinone 5-phosphate + H2O + H+ => 5-Amino-6-(5-phosphoribosylamino)uracil + Ammonium in the cytosol. diaminohydroxyphosphoribosylaminopryrimidine deaminase (25drapp) (EC 3.5.4.26), encoded by 1125724.3.peg.930.
- ATP + GTP => AMP + Guanosine 3-diphosphate 5-triphosphate + H+ in the cytosol. GTP diphosphokinase (EC 2.7.6.5), encoded by g.24422.CDS.565.

Genes: 1125724.3.peg.930, 1125724.3.peg.931, 1125724.3.peg.932, g.24422.CDS.861, g.24422.CDS.893, g.24422.CDS.1402, 1125724.3.peg.2002, g.24422.CDS.394, g.24422.CDS.951, g.24422.CDS.565, 1125724.3.peg.933